SRR9275519.asm1 (Gibbons-Lab/2021_microbiome_course_data): Thiamine metabolism
Organism: an organism or community that the file does not name
4 reactions and 3 genes.
The model file names no subsystems; reactions are grouped by the subsystem or pathway that their identifiers have in BiGG, VMH, KEGG or MetaCyc, so a group may be only a fragment of its pathway.

- H2O + Thiamin monophosphate → Phosphate + Thiamin in the cytosol. Thiamin phosphatase (EC 3.1.3.2), no gene assigned.
- ATP + Thiamin → AMP + H+ + Thiamine diphosphate in the cytosol. Thiamine diphosphokinase (EC 2.7.6.2), encoded by k141_26_130.
- H2O + Thiamin → 4-Amino-5-hydroxymethyl-2-methylpyrimidine + 4-Methyl-5-(2-hydroxyethyl)-thiazole + H+ in the cytosol. Thiaminase (EC 3.5.99.2), encoded by k141_31_236.
- L-Cysteine + 1-deoxy-D-xylulose + Oxidized ferredoxin + L-Tyrosine → 4-Hydroxy-benzyl alcohol + 4-Methyl-5-(2-hydroxyethyl)-thiazole + CO2 + Reduced ferredoxin + H2O + 2 H+ + Ammonium + Pyruvate in the cytosol. Thiazole synthesis from xylulose, encoded by k141_25_63.

Genes: k141_25_63, k141_26_130, k141_31_236